One subsystem of 83554.74 (emmamglass/PATHGENN), a genome-scale metabolic model of Chlamydia psittaci: 7 reactions and 6 genes.
The model file names no subsystems; reactions are grouped by the subsystem or pathway that their identifiers have in BiGG, VMH, KEGG or MetaCyc, so a group may be only a fragment of its pathway.
Identifiers like chp:CPSIT_0821 are KEGG genes, often of other species, which seem to stand in for this genome's matching genes.

- NADP + UDP-MurNAc ⇌ UDP-N-acetylglucosamine enolpyruvate + NADPH + H+ in the cytosol. UDP-N-acetylmuramate:NADP+ oxidoreductase (EC 1.1.1.158, 1.3.1.98), encoded by chp:CPSIT_0821.
- UDP-MurNAc + NAD ⇌ NADH + H+ + UDP-N-acetylglucosamine enolpyruvate in the cytosol. UDP-N-acetylmuramate:NADP+ oxidoreductase (EC 1.1.1.158, 1.3.1.98), encoded by chp:CPSIT_0821.
- Chitobiose + H2O ⇌ 2 N-Acetyl-beta-D-glucosamine in the cytosol. chitobiose N-acetylglucosaminohydrolase (EC 3.2.1.52), encoded by hhd:HBHAL_2473.
- D-Glucosamine phosphate ⇌ D-Glucosamine1-phosphate in the cytosol. Phosphoglucosamine Mutase (EC 5.4.2.10), encoded by chp:CPSIT_0838.
- D-Glucosamine1-phosphate + Acetyl-CoA → CoA + H+ + N-Acetyl-D-glucosamine1-phosphate in the cytosol. Glucosamine-1-Phosphate N-Acetyltransferase (EC 2.3.1.157), encoded by deh:cbdbA499.
- N-Acetyl-D-glucosamine1-phosphate + UTP ⇌ PPi + UDP-N-acetylglucosamine in the cytosol. Udp-N-Acetylglucosamine Diphosphorylase (EC 2.7.7.23), encoded by chp:CPSIT_0965 or deh:cbdbA499.
- UDP-N-acetylglucosamine + Phosphoenolpyruvate → UDP-N-acetylglucosamine enolpyruvate + Phosphate in the cytosol. Phosphoenolpyruvate:Udp-N-Acetyl-D-Glucosamine 1-Carboxyvinyl-Transferase (EC 2.5.1.7), encoded by chp:CPSIT_0193.

Subsystem: Amino sugar and nucleotide sugar metabolism